Model Exported from COBRA Toolbox (hongzhonglu/digital_cell_course): Reactions with no subsystem (part 12 of 15)
Organism: Saccharomyces cerevisiae S288C
3275 reactions and 699 genes.

reaction | equation | compartment | EC | gene rule | PMID
prot_YHR104W | 37118.3 protein_pool → YHR104W | cytoplasm | - | - | -
r_0205: arabinose reductase | H+ + NADPH + L-arabinose + 0.000218154 YHR104W → NADP(+) + L-arabinitol | cytoplasm | - | GRE3 [YHR104W] | -
r_4489: L-arabinitol:NAD+ 4-oxidoreductase (L-xylulose-forming) | NAD + L-arabinitol → H+ + NADH + L-xylulose | cytoplasm | - | - | -
r_1093: xylose reductase | H+ + NADPH + D-xylose + 0.000199298 YHR104W → NADP(+) + xylitol | cytoplasm | - | GRE3 [YHR104W] | -
prot_YGL256W | 41141.6 protein_pool → YGL256W | cytoplasm | - | - | -
prot_YMR083W | 40369 protein_pool → YMR083W | cytoplasm | - | - | -
prot_YBR145W | 37647.6 protein_pool → YBR145W | cytoplasm | - | - | -
prot_YDL168W | 41041.5 protein_pool → YDL168W | cytoplasm | - | - | -
prot_YOL086C | 36848.7 protein_pool → YOL086C | cytoplasm | - | - | -
prot_YCR105W | 39348.1 protein_pool → YCR105W | cytoplasm | - | - | -
prot_YMR318C | 39617.1 protein_pool → YMR318C | cytoplasm | - | - | -
prot_YMR110C | 59978.3 protein_pool → YMR110C | cytoplasm | - | - | -
r_4295_fwd: 2-Propyn-1-al:NAD+ oxidoreductase | NAD + H2O + 2-Propynal + 4.33731e-06 YMR110C → 2 H+ + NADH + Propynoate | cytoplasm | - | HFD1 [YMR110C] | -
r_4295_rvs: 2-Propyn-1-al:NAD+ oxidoreductase | 2 H+ + NADH + Propynoate + 2.92145e-05 YMR110C → NAD + H2O + 2-Propynal | cytoplasm | - | HFD1 [YMR110C] | -
r_4296: D-Glucuronolactone:NAD+ oxidoreductase | NAD + 2 H2O + D-Glucuronolactone + 1.4496e-05 YMR110C → 3 H+ + NADH + D-Glucarate | cytoplasm | - | HFD1 [YMR110C] | -
r_4297_fwd: 4-Trimethylammoniobutanal:NAD+ 1-oxidoreductase; 4-Trimethylammoniobutanal:NAD+ oxidoreductase | NAD + H2O + 4-Trimethylammoniobutanal + 7.38493e-06 YMR110C → 2 H+ + NADH + 4-Trimethylammoniobutanoate | cytoplasm | - | HFD1 [YMR110C] | -
r_4297_rvs: 4-Trimethylammoniobutanal:NAD+ 1-oxidoreductase; 4-Trimethylammoniobutanal:NAD+ oxidoreductase | 2 H+ + NADH + 4-Trimethylammoniobutanoate + 1.48224e-05 YMR110C → NAD + H2O + 4-Trimethylammoniobutanal | cytoplasm | - | HFD1 [YMR110C] | -
r_4298_fwd: (S)-Methylmalonate semialdehyde:NAD+ oxidoreductase | NAD + H2O + (S)-Methylmalonate semialdehyde + 2.11882e-05 YMR110C → 2 H+ + NADH + Methylmalonate | cytoplasm | - | HFD1 [YMR110C] | -
r_4298_rvs: (S)-Methylmalonate semialdehyde:NAD+ oxidoreductase | 2 H+ + NADH + Methylmalonate + 9.64474e-06 YMR110C → NAD + H2O + (S)-Methylmalonate semialdehyde | cytoplasm | - | HFD1 [YMR110C] | -
r_4299_fwd: Imidazole acetaldehyde:NAD+ oxidoreductase | NAD + H2O + Imidazole-4-acetaldehyde + 5.385e-05 YMR110C → 2 H+ + NADH + Imidazole-4-acetate | cytoplasm | - | HFD1 [YMR110C] | -
r_4299_rvs: Imidazole acetaldehyde:NAD+ oxidoreductase | 2 H+ + NADH + Imidazole-4-acetate + 8.95423e-06 YMR110C → NAD + H2O + Imidazole-4-acetaldehyde | cytoplasm | - | HFD1 [YMR110C] | -
r_4300_fwd: 3alpha,7alpha-Dihydroxy-5beta-cholestan-26-al:NAD+ oxidoreductase | NAD + H2O + 3alpha,7alpha-Dihydroxy-5beta-cholestan-26-al + 2.37513e-05 YMR110C → 2 H+ + NADH + 3alpha,7alpha-Dihydroxy-5beta-cholestanate | cytoplasm | - | HFD1 [YMR110C] | -
r_4300_rvs: 3alpha,7alpha-Dihydroxy-5beta-cholestan-26-al:NAD+ oxidoreductase | 2 H+ + NADH + 3alpha,7alpha-Dihydroxy-5beta-cholestanate + 1.23275e-05 YMR110C → NAD + H2O + 3alpha,7alpha-Dihydroxy-5beta-cholestan-26-al | cytoplasm | - | HFD1 [YMR110C] | -
r_4301_fwd: 5-Hydroxyindoleacetaldehyde:NAD+ oxidoreductase | NAD + H2O + 5-Hydroxyindoleacetaldehyde + 4.7616e-05 YMR110C → 2 H+ + NADH + 5-Hydroxyindoleacetate | cytoplasm | - | HFD1 [YMR110C] | -
r_4301_rvs: 5-Hydroxyindoleacetaldehyde:NAD+ oxidoreductase | 2 H+ + NADH + 5-Hydroxyindoleacetate + 1.37899e-05 YMR110C → NAD + H2O + 5-Hydroxyindoleacetaldehyde | cytoplasm | - | HFD1 [YMR110C] | -
r_4302_fwd: N4-Acetylaminobutanal:NAD+ oxidoreductase | NAD + H2O + N4-Acetylaminobutanal + 8.17483e-05 YMR110C → 2 H+ + NADH + 4-Acetamidobutanoate | cytoplasm | - | HFD1 [YMR110C] | -
r_4302_rvs: N4-Acetylaminobutanal:NAD+ oxidoreductase | 2 H+ + NADH + 4-Acetamidobutanoate + 1.25271e-05 YMR110C → NAD + H2O + N4-Acetylaminobutanal | cytoplasm | - | HFD1 [YMR110C] | -
r_4303_fwd: Fatty aldehyde dehydrogenase HFD1 (EC 1.2.1.3) | NAD + H2O + trans-3-Chloroallyl aldehyde + 3.54182e-05 YMR110C → 2 H+ + NADH + trans-3-Chloroacrylic acid | cytoplasm | - | HFD1 [YMR110C] | -
r_4303_rvs: Fatty aldehyde dehydrogenase HFD1 (EC 1.2.1.3) | 2 H+ + NADH + trans-3-Chloroacrylic acid + 3.91425e-06 YMR110C → NAD + H2O + trans-3-Chloroallyl aldehyde | cytoplasm | - | HFD1 [YMR110C] | -
r_4304_fwd: Fatty aldehyde dehydrogenase HFD1 (EC 1.2.1.3) | NAD + H2O + cis-3-Chloroallyl aldehyde + 1.86258e-05 YMR110C → 2 H+ + NADH + cis-3-Chloroacrylic acid | cytoplasm | - | HFD1 [YMR110C] | -
r_4304_rvs: Fatty aldehyde dehydrogenase HFD1 (EC 1.2.1.3) | 2 H+ + NADH + cis-3-Chloroacrylic acid + 3.02725e-06 YMR110C → NAD + H2O + cis-3-Chloroallyl aldehyde | cytoplasm | - | HFD1 [YMR110C] | -
r_4305_fwd: Chloroacetaldehyde:NAD+ oxidoreductase | NAD + H2O + Chloroacetaldehyde + 4.58216e-05 YMR110C → 2 H+ + NADH + Chloroacetic acid | cytoplasm | - | HFD1 [YMR110C] | -
r_4305_rvs: Chloroacetaldehyde:NAD+ oxidoreductase | 2 H+ + NADH + Chloroacetic acid + 1.11659e-05 YMR110C → NAD + H2O + Chloroacetaldehyde | cytoplasm | - | HFD1 [YMR110C] | -
r_4306_fwd: Aldehyde:NAD+ oxidoreductase | NAD + H2O + Perillyl aldehyde + 3.98316e-05 YMR110C → 2 H+ + NADH + Perillic acid | cytoplasm | - | HFD1 [YMR110C] | -
r_4306_rvs: Aldehyde:NAD+ oxidoreductase | 2 H+ + NADH + Perillic acid + 1.64814e-05 YMR110C → NAD + H2O + Perillyl aldehyde | cytoplasm | - | HFD1 [YMR110C] | -
r_4307_fwd: farnesal:NAD+ oxidoreductase | NAD + H2O + 2-trans,6-trans-Farnesal + 6.06248e-05 YMR110C → 2 H+ + NADH + Farnesoic acid | cytoplasm | - | HFD1 [YMR110C] | -
r_4307_rvs: farnesal:NAD+ oxidoreductase | 2 H+ + NADH + Farnesoic acid + 1.22625e-05 YMR110C → NAD + H2O + 2-trans,6-trans-Farnesal | cytoplasm | - | HFD1 [YMR110C] | -
prot_YMR169C | 55384.6 protein_pool → YMR169C | cytoplasm | - | - | -
prot_YMR170C | 55187.2 protein_pool → YMR170C | cytoplasm | - | - | -
prot_YPL061W | 54413.4 protein_pool → YPL061W | cytoplasm | - | - | -
prot_YOR374W | 56722.9 protein_pool → YOR374W | cytoplasm | - | - | -
prot_YER073W | 56692.1 protein_pool → YER073W | cytoplasm | - | - | -
prot_YDR481C | 63003.4 protein_pool → YDR481C | cytoplasm | - | - | -
r_0188: alkaline phosphatase (dihydroneopterin) | 3 H2O + 7,8-dihydroneopterin 3'-triphosphate + 7.46049e-05 YDR481C → 2 H+ + 3 phosphate + 7,8-dihydroneopterin | cytoplasm | - | PHO8 [YDR481C] | -
prot_YIR029W | 38713.3 protein_pool → YIR029W | cytoplasm | - | - | -
prot_YIR027C | 50125.8 protein_pool → YIR027C | cytoplasm | - | - | -
prot_YBR208C | 201830 protein_pool → YBR208C | cytoplasm | - | - | -
prot_YBR199W | 54555.3 protein_pool → YBR199W | cytoplasm | - | - | -
prot_YBR205W | 47481.8 protein_pool → YBR205W | cytoplasm | - | - | -
prot_YDR483W | 51386 protein_pool → YDR483W | cytoplasm | - | - | -
prot_YJL139C | 50835.4 protein_pool → YJL139C | cytoplasm | - | - | -
prot_YKR061W | 50650.7 protein_pool → YKR061W | cytoplasm | - | - | -
prot_YNL029C | 61727.1 protein_pool → YNL029C | cytoplasm | - | - | -
prot_YOR099W | 46021.5 protein_pool → YOR099W | cytoplasm | - | - | -
prot_YPL053C | 52127.4 protein_pool → YPL053C | cytoplasm | - | - | -
prot_YPR026W | 136919 protein_pool → YPR026W | cytoplasm | - | - | -
prot_YBR001C | 89678.3 protein_pool → YBR001C | cytoplasm | - | - | -
prot_YDR001C | 85878.2 protein_pool → YDR001C | cytoplasm | - | - | -
prot_YBR126C | 56147.1 protein_pool → YBR126C | cytoplasm | - | - | -
prot_YDR074W | 102975 protein_pool → YDR074W | cytoplasm | - | - | -
prot_YML100W | 123017 protein_pool → YML100W | cytoplasm | - | - | -
prot_YMR261C | 118834 protein_pool → YMR261C | cytoplasm | - | - | -
prot_YBR299W | 68141.4 protein_pool → YBR299W | cytoplasm | - | - | -
r_0198_1: alpha-glucosidase | H2O + maltose + 7.47444e-06 YBR299W → 2 D-glucose | cytoplasm | - | MAL32 [YBR299W] | -
prot_YGR287C | 68590.6 protein_pool → YGR287C | cytoplasm | - | - | -
r_0198_2: alpha-glucosidase | H2O + maltose + 3.28541e-06 YGR287C → 2 D-glucose | cytoplasm | - | IMA1 [YGR287C] | -
prot_YGR292W | 68093.3 protein_pool → YGR292W | cytoplasm | - | - | -
r_0198_3: alpha-glucosidase | H2O + maltose + 5.96385e-06 YGR292W → 2 D-glucose | cytoplasm | - | MAL12 [YGR292W] | -
prot_YIL172C | 68697.8 protein_pool → YIL172C | cytoplasm | - | - | -
r_0198_4: alpha-glucosidase | H2O + maltose + 1.00375e-05 YIL172C → 2 D-glucose | cytoplasm | - | IMA3 [YIL172C] | -
prot_YJL216C | 67556 protein_pool → YJL216C | cytoplasm | - | - | -
r_0198_5: alpha-glucosidase | H2O + maltose + 2.44763e-06 YJL216C → 2 D-glucose | cytoplasm | - | IMA5 [YJL216C] | -
prot_YJL221C | 68697.8 protein_pool → YJL221C | cytoplasm | - | - | -
r_0198_6: alpha-glucosidase | H2O + maltose + 1.77694e-05 YJL221C → 2 D-glucose | cytoplasm | - | IMA4 [YJL221C] | -
prot_YDR242W | 61409.6 protein_pool → YDR242W | cytoplasm | - | - | -
r_0199_1: amidase | H2O + 4-guanidinobutanamide + 0.000120146 YDR242W → ammonium + 4-guanidinobutanoic acid | cytoplasm | - | AMD2 [YDR242W] | -
r_4228: Indole-3-acetamide amidohydrolase | H2O + (Indol-3-yl)acetamide + 0.000302502 YDR242W → ammonium + indole-3-acetate | cytoplasm | - | AMD2 [YDR242W] | -
r_4230_fwd: Probable amidase (EC 3.5.1.4) | ammonium + Acrylic acid + 0.000183736 YDR242W → H2O + Acrylamide | cytoplasm | - | AMD2 [YDR242W] | -
r_4230_rvs: Probable amidase (EC 3.5.1.4) | H2O + Acrylamide + 5.79674e-05 YDR242W → ammonium + Acrylic acid | cytoplasm | - | AMD2 [YDR242W] | -
r_4231_fwd: Acylamide aminohydrolase | H2O + Benzamide + 0.000156778 YDR242W → ammonium + Benzoate | cytoplasm | - | AMD2 [YDR242W] | -
r_4231_rvs: Acylamide aminohydrolase | ammonium + Benzoate + 0.000167464 YDR242W → H2O + Benzamide | cytoplasm | - | AMD2 [YDR242W] | -
prot_YMR293C | 50918.1 protein_pool → YMR293C | cytoplasm | - | - | -
r_0199_2: amidase | H2O + 4-guanidinobutanamide + 1.68802e-05 YMR293C → ammonium + 4-guanidinobutanoic acid | cytoplasm | - | HER2 [YMR293C] | -
prot_YDR354W | 41374 protein_pool → YDR354W | cytoplasm | - | - | -
prot_YER090W | 56767.1 protein_pool → YER090W | cytoplasm | - | - | -
prot_YKL211C | 53488.8 protein_pool → YKL211C | cytoplasm | - | - | -
prot_YDR305C | 24784 protein_pool → YDR305C | cytoplasm | - | - | -
r_0204_fwd: Ap4A hydrolase | H2O + P(1),P(4)-bis(5'-adenosyl) tetraphosphate + 4.47984e-06 YDR305C → 2 H+ + 2 ADP | cytoplasm | - | HNT2 [YDR305C] | -
r_0204_rvs: Ap4A hydrolase | 2 H+ + 2 ADP + 0.00018995 YDR305C → H2O + P(1),P(4)-bis(5'-adenosyl) tetraphosphate | cytoplasm | - | HNT2 [YDR305C] | -
prot_YPL111W | 35661.6 protein_pool → YPL111W | cytoplasm | - | - | -
prot_YHR018C | 51988.6 protein_pool → YHR018C | cytoplasm | - | - | -
prot_YOL058W | 46927.2 protein_pool → YOL058W | cytoplasm | - | - | -
prot_YDR341C | 69524.2 protein_pool → YDR341C | cytoplasm | - | - | -
prot_YHR091C | 73693.3 protein_pool → YHR091C | cytoplasm | - | - | -
prot_YGR124W | 64592.7 protein_pool → YGR124W | cytoplasm | - | - | -
prot_YPR145W | 64469.7 protein_pool → YPR145W | cytoplasm | - | - | -
prot_YHR019C | 62206.1 protein_pool → YHR019C | cytoplasm | - | - | -
prot_YCR024C | 56784.2 protein_pool → YCR024C | cytoplasm | - | - | -
prot_YJL130C | 245038 protein_pool → YJL130C | cytoplasm | - | - | -
prot_YER052C | 58109.1 protein_pool → YER052C | cytoplasm | - | - | -
prot_YLR027C | 46057.1 protein_pool → YLR027C | cytoplasm | - | - | -
prot_YKL106W | 51794.8 protein_pool → YKL106W | cytoplasm | - | - | -
prot_YDR158W | 39543.3 protein_pool → YDR158W | cytoplasm | - | - | -
prot_YLL018C | 63514.8 protein_pool → YLL018C | cytoplasm | - | - | -
prot_YPL104W | 75459.9 protein_pool → YPL104W | cytoplasm | - | - | -
prot_YDR530C | 36840.4 protein_pool → YDR530C | cytoplasm | - | - | -
r_0222: ATP adenylyltransferase | H+ + ADP + ATP + 2.68207e-05 YDR530C → phosphate + P(1),P(4)-bis(5'-adenosyl) tetraphosphate | cytoplasm | - | APA2 [YDR530C] | -
prot_YCL050C | 36492.1 protein_pool → YCL050C | cytoplasm | - | - | -
r_0223: ATP adenylyltransferase | H+ + ADP + GTP + 0.000604298 YCL050C → phosphate + P1-(5'-adenosyl),P4-(5'-guanosyl) tetraphosphate | cytoplasm | - | APA1 [YCL050C] | -
r_0224: ATP adenylyltransferase | H+ + GDP + GTP + 0.000630864 YCL050C → phosphate + P(1),P(4)-bis(5'-guanosyl) tetraphosphate | cytoplasm | - | APA1 [YCL050C] | -
prot_YER055C | 32266.1 protein_pool → YER055C | cytoplasm | - | - | -
prot_Q0080 | 5822.21 protein_pool → Q0080 | cytoplasm | - | - | -
r_0226_1: ATP synthase | 3 H+ [cytoplasm] + phosphate [mitochondrion] + ADP [mitochondrion] + 6.16164e-07 Q0080 [cytoplasm] + 6.16164e-07 Q0085 [cytoplasm] + 6.16164e-06 Q0130 [cytoplasm] + 9.24247e-07 YBL099W [cytoplasm] + 3.08082e-07 YBR039W [cytoplasm] + 3.08082e-07 YDL004W [cytoplasm] + 6.16164e-07 YDR298C [cytoplasm] + 3.08082e-07 YDR322C-A [cytoplasm] + 6.16164e-07 YDR377W [cytoplasm] + 9.24247e-07 YJR121W [cytoplasm] + 6.16164e-07 YKL016C [cytoplasm] + 3.08082e-07 YLR295C [cytoplasm] + 6.16164e-07 YML081C-A [cytoplasm] + 6.16164e-07 YPL078C [cytoplasm] + 3.08082e-07 YPL271W [cytoplasm] → 2 H+ [mitochondrion] + H2O [mitochondrion] + ATP [mitochondrion] | several | - | ATP8 [Q0080] and ATP6 [Q0085] and OLI1 [Q0130] and ATP1 [YBL099W] and ATP3 [YBR039W] and ATP16 [YDL004W] and ATP5 [YDR298C] and TIM11 [YDR322C-A] and ATP17 [YDR377W] and ATP2 [YJR121W] and ATP7 [YKL016C] and ATP14 [YLR295C] and ATP18 [YML081C-A] and ATP4 [YPL078C] and ATP15 [YPL271W] | -
r_0226_2: ATP synthase | 3 H+ [cytoplasm] + phosphate [mitochondrion] + ADP [mitochondrion] + 2.216e-07 Q0080 [cytoplasm] + 2.216e-07 Q0085 [cytoplasm] + 2.216e-06 Q0130 [cytoplasm] + 3.32401e-07 YBL099W [cytoplasm] + 1.108e-07 YBR039W [cytoplasm] + 1.108e-07 YDL004W [cytoplasm] + 2.216e-07 YDR298C [cytoplasm] + 2.216e-07 YDR377W [cytoplasm] + 3.32401e-07 YJR121W [cytoplasm] + 2.216e-07 YKL016C [cytoplasm] + 1.108e-07 YLR295C [cytoplasm] + 2.216e-07 YML081C-A [cytoplasm] + 2.216e-07 YPL078C [cytoplasm] + 1.108e-07 YPL271W [cytoplasm] + 1.108e-07 YPR020W [cytoplasm] → 2 H+ [mitochondrion] + H2O [mitochondrion] + ATP [mitochondrion] | several | - | ATP8 [Q0080] and ATP6 [Q0085] and OLI1 [Q0130] and ATP1 [YBL099W] and ATP3 [YBR039W] and ATP16 [YDL004W] and ATP5 [YDR298C] and ATP17 [YDR377W] and ATP2 [YJR121W] and ATP7 [YKL016C] and ATP14 [YLR295C] and ATP18 [YML081C-A] and ATP4 [YPL078C] and ATP15 [YPL271W] and ATP20 [YPR020W] | -
r_0226_3: ATP synthase | 3 H+ [cytoplasm] + phosphate [mitochondrion] + ADP [mitochondrion] + 3.79457e-06 Q0080 [cytoplasm] + 3.79457e-06 Q0085 [cytoplasm] + 3.79457e-05 Q0130 [cytoplasm] + 5.69186e-06 YBL099W [cytoplasm] + 1.89729e-06 YBR039W [cytoplasm] + 1.89729e-06 YDL004W [cytoplasm] + 3.79457e-06 YDR298C [cytoplasm] + 1.89729e-06 YDR322C-A [cytoplasm] + 3.79457e-06 YDR377W [cytoplasm] + 5.69186e-06 YJR121W [cytoplasm] + 3.79457e-06 YKL016C [cytoplasm] + 1.89729e-06 YLR295C [cytoplasm] + 3.79457e-06 YML081C-A [cytoplasm] + 3.79457e-06 YPL078C [cytoplasm] + 1.89729e-06 YPL271W [cytoplasm] + 1.89729e-06 YCL005W-A [cytoplasm] + 1.89729e-06 YJL180C [cytoplasm] + 1.89729e-06 YLR393W [cytoplasm] + 1.89729e-06 YNL315C [cytoplasm] + 3.79457e-06 YOL077W-A [cytoplasm] → 2 H+ [mitochondrion] + H2O [mitochondrion] + ATP [mitochondrion] | several | - | ATP8 [Q0080] and ATP6 [Q0085] and OLI1 [Q0130] and ATP1 [YBL099W] and ATP3 [YBR039W] and ATP16 [YDL004W] and ATP5 [YDR298C] and TIM11 [YDR322C-A] and ATP17 [YDR377W] and ATP2 [YJR121W] and ATP7 [YKL016C] and ATP14 [YLR295C] and ATP18 [YML081C-A] and ATP4 [YPL078C] and ATP15 [YPL271W] and ATP12 [YJL180C] and ATP10 [YLR393W] and ATP11 [YNL315C] and ATP19 [YOL077W-A] and VMA9 [YCL005W-A] | -
prot_Q0085 | 29098.8 protein_pool → Q0085 | cytoplasm | - | - | -
prot_Q0130 | 7759.37 protein_pool → Q0130 | cytoplasm | - | - | -
prot_YBL099W | 58607.5 protein_pool → YBL099W | cytoplasm | - | - | -
prot_YBR039W | 34350.2 protein_pool → YBR039W | cytoplasm | - | - | -
prot_YDL004W | 17020.2 protein_pool → YDL004W | cytoplasm | - | - | -
prot_YDR298C | 22814.1 protein_pool → YDR298C | cytoplasm | - | - | -
prot_YDR322C-A | 10875.3 protein_pool → YDR322C-A | cytoplasm | - | - | -
prot_YDR377W | 11312 protein_pool → YDR377W | cytoplasm | - | - | -
prot_YJR121W | 54793.2 protein_pool → YJR121W | cytoplasm | - | - | -
prot_YKL016C | 19809.4 protein_pool → YKL016C | cytoplasm | - | - | -
prot_YLR295C | 14127.6 protein_pool → YLR295C | cytoplasm | - | - | -
prot_YML081C-A | 6687.69 protein_pool → YML081C-A | cytoplasm | - | - | -
prot_YPL078C | 26924.8 protein_pool → YPL078C | cytoplasm | - | - | -
prot_YPL271W | 6742.5 protein_pool → YPL271W | cytoplasm | - | - | -
prot_YPR020W | 12920.9 protein_pool → YPR020W | cytoplasm | - | - | -
prot_YCL005W-A | 8381.06 protein_pool → YCL005W-A | cytoplasm | - | - | -
prot_YJL180C | 36553.9 protein_pool → YJL180C | cytoplasm | - | - | -
prot_YLR393W | 32093.5 protein_pool → YLR393W | cytoplasm | - | - | -
prot_YNL315C | 36850.9 protein_pool → YNL315C | cytoplasm | - | - | -
prot_YOL077W-A | 7533.67 protein_pool → YOL077W-A | cytoplasm | - | - | -
prot_YCR024C-A | 4500.53 protein_pool → YCR024C-A | cytoplasm | - | - | -
prot_YEL017C-A | 4847.97 protein_pool → YEL017C-A | cytoplasm | - | - | -
prot_YGL008C | 99618.4 protein_pool → YGL008C | cytoplasm | - | - | -
prot_YPL036W | 102171 protein_pool → YPL036W | cytoplasm | - | - | -
prot_YER005W | 71851.3 protein_pool → YER005W | cytoplasm | - | - | -
r_0788: nucleoside diphosphatase | H2O + ADP + 0.000195132 YER005W → H+ + phosphate + AMP | cytoplasm | - | YND1 [YER005W] | -
r_0789: nucleoside diphosphatase | H2O + GDP + 0.000176322 YER005W → H+ + phosphate + GMP | cytoplasm | - | YND1 [YER005W] | -
r_0790: nucleoside diphosphatase | UDP + H2O + 0.000183788 YER005W → H+ + phosphate + UMP | cytoplasm | - | YND1 [YER005W] | -
r_0804_3: nucleoside triphosphatase | H2O + GTP + 0.000105359 YER005W → H+ + phosphate + GDP | cytoplasm | - | YND1 [YER005W] | -
prot_YBR110W | 51928.5 protein_pool → YBR110W | cytoplasm | - | - | -
prot_YGR286C | 41883.8 protein_pool → YGR286C | cytoplasm | - | - | -
prot_YNL280C | 50614.9 protein_pool → YNL280C | cytoplasm | - | - | -
r_0231: C-14 sterol reductase | H+ + NADPH + 4,4-dimethyl-5alpha-cholesta-8,14,24-trien-3beta-ol + 0.000150921 YNL280C → NADP(+) + 14-demethyllanosterol | cytoplasm | - | ERG24 [YNL280C] | -
prot_YMR015C | 61333.7 protein_pool → YMR015C | cytoplasm | - | - | -
prot_YGL001C | 38706 protein_pool → YGL001C | cytoplasm | - | - | -
r_0235: C-3 sterol dehydrogenase (4-methylzymosterol) | NAD + 4beta-methylzymosterol-4alpha-carboxylic acid + 5.10729e-05 YGL001C → NADH + CO2 + 3-dehydro-4-methylzymosterol | cytoplasm | - | ERG26 [YGL001C] | -
r_0236: C-3 sterol keto reductase (4-methylzymosterol) | H+ + NADPH + 3-dehydro-4-methylzymosterol + 0.000136255 YLR100W → NADP(+) + 4alpha-methylzymosterol | cytoplasm | - | ERG27 [YLR100W] | -
r_0238: C-4 methyl sterol oxidase | 6.11003e-05 YGR060W + 4alpha-methylzymosterol + H+ + NADPH + oxygen → H2O + NADP(+) + zymosterol intermediate 1a | cytoplasm | - | ERG25 [YGR060W] | -
r_0239: C-4 methyl sterol oxidase | 6.11003e-05 YGR060W + H+ + NADPH + oxygen + zymosterol intermediate 1a → 2 H2O + NADP(+) + zymosterol intermediate 1b | cytoplasm | - | ERG25 [YGR060W] | -
r_0240: C-4 methyl sterol oxidase | 6.11003e-05 YGR060W + NADPH + oxygen + zymosterol intermediate 1b → H2O + NADP(+) + zymosterol intermediate 1c | cytoplasm | - | ERG25 [YGR060W] | -
prot_YLR100W | 39724.2 protein_pool → YLR100W | cytoplasm | - | - | -
prot_YGR060W | 36478.7 protein_pool → YGR060W | cytoplasm | - | - | -
prot_YLR056W | 42729.8 protein_pool → YLR056W | cytoplasm | - | - | -
prot_YMR202W | 24895.3 protein_pool → YMR202W | cytoplasm | - | - | -
prot_YGL012W | 56038.9 protein_pool → YGL012W | cytoplasm | - | - | -
prot_YDL090C | 48189.5 protein_pool → YDL090C | cytoplasm | - | - | -
prot_YKL019W | 37507.4 protein_pool → YKL019W | cytoplasm | - | - | -
prot_YJR109C | 123914 protein_pool → YJR109C | cytoplasm | - | - | -
prot_YOR303W | 45361 protein_pool → YOR303W | cytoplasm | - | - | -
prot_YAR035W | 77764.8 protein_pool → YAR035W | cytoplasm | - | - | -
prot_YER024W | 103333 protein_pool → YER024W | cytoplasm | - | - | -
prot_YML042W | 77241 protein_pool → YML042W | cytoplasm | - | - | -
prot_YGR088W | 64582.5 protein_pool → YGR088W | cytoplasm | - | - | -
r_0255: catalase | 2 hydrogen peroxide + 1.95853e-07 YGR088W → 2 H2O + oxygen | cytoplasm | - | CTT1 [YGR088W] | -
prot_YDR256C | 58554.8 protein_pool → YDR256C | cytoplasm | - | - | -
prot_YDR297W | 40733.7 protein_pool → YDR297W | cytoplasm | - | - | -
prot_YMR272C | 44880.9 protein_pool → YMR272C | cytoplasm | - | - | -
prot_YHL003C | 48453.9 protein_pool → YHL003C | cytoplasm | - | - | -
prot_YMR298W | 17206.5 protein_pool → YMR298W | cytoplasm | - | - | -
prot_YKL008C | 48991.5 protein_pool → YKL008C | cytoplasm | - | - | -
prot_YLR307W | 34641.9 protein_pool → YLR307W | cytoplasm | - | - | -
prot_YLR308W | 35692.8 protein_pool → YLR308W | cytoplasm | - | - | -
prot_YBR023C | 131600 protein_pool → YBR023C | cytoplasm | - | - | -
prot_YBR038W | 109880 protein_pool → YBR038W | cytoplasm | - | - | -
prot_YNL192W | 129869 protein_pool → YNL192W | cytoplasm | - | - | -
prot_YLR133W | 66316 protein_pool → YLR133W | cytoplasm | - | - | -
r_0273: choline kinase | ATP + choline + 4.44388e-05 YLR133W → H+ + ADP + choline phosphate | cytoplasm | - | CKI1 [YLR133W] | -
r_0368_2: ethanolamine kinase | ATP + ethanolamine + 0.000110742 YLR133W → H+ + ADP + O-phosphoethanolamine | cytoplasm | - | CKI1 [YLR133W] | -
prot_YGR202C | 49405.5 protein_pool → YGR202C | cytoplasm | - | - | -
prot_YPR060C | 29746.8 protein_pool → YPR060C | cytoplasm | - | - | -
prot_YGL148W | 40837.9 protein_pool → YGL148W | cytoplasm | - | - | -
prot_YLR304C | 85367.4 protein_pool → YLR304C | cytoplasm | - | - | -
prot_YBR002C | 32693.3 protein_pool → YBR002C | cytoplasm | - | - | -
prot_YMR101C | 40199.6 protein_pool → YMR101C | cytoplasm | - | - | -
prot_YNR001C | 53359.4 protein_pool → YNR001C | cytoplasm | - | - | -
prot_YCR005C | 51412.8 protein_pool → YCR005C | cytoplasm | - | - | -
prot_YDR044W | 37711.2 protein_pool → YDR044W | cytoplasm | - | - | -
r_0304: coproporphyrinogen oxidase (O2 required) | 2 H+ + oxygen + coproporphyrinogen III + 3.92413e-05 YDR044W → 2 H2O + 2 CO2 + protoporphyrinogen | cytoplasm | - | HEM13 [YDR044W] | -
prot_YBL039C | 64709.5 protein_pool → YBL039C | cytoplasm | - | - | -
prot_YJR103W | 64509.9 protein_pool → YJR103W | cytoplasm | - | - | -
prot_YFR055W | 36971.1 protein_pool → YFR055W | cytoplasm | - | - | -
prot_YGL184C | 51828 protein_pool → YGL184C | cytoplasm | - | - | -
prot_YGR155W | 56021.2 protein_pool → YGR155W | cytoplasm | - | - | -
prot_YAL012W | 42541.6 protein_pool → YAL012W | cytoplasm | - | - | -
prot_YJR130C | 72349.6 protein_pool → YJR130C | cytoplasm | - | - | -
prot_YLR303W | 48671 protein_pool → YLR303W | cytoplasm | - | - | -
prot_YNL247W | 87529.1 protein_pool → YNL247W | cytoplasm | - | - | -
prot_YLR245C | 15535.9 protein_pool → YLR245C | cytoplasm | - | - | -
prot_YNR012W | 56295.7 protein_pool → YNR012W | cytoplasm | - | - | -
prot_YHR007C | 60719.6 protein_pool → YHR007C | cytoplasm | - | - | -
r_0317: cytochrome P450 lanosterol 14-alpha-demethylase (NADP) | 2 H+ + 3 NADPH + 3 oxygen + lanosterol + 1.2624e-05 YHR007C + 1.2624e-05 YHR042W → formate + 4 H2O + 3 NADP(+) + 4,4-dimethyl-5alpha-cholesta-8,14,24-trien-3beta-ol | cytoplasm | - | ERG11 [YHR007C] and NCP1 [YHR042W] | -
prot_YHR042W | 76770.9 protein_pool → YHR042W | cytoplasm | - | - | -
prot_YPR062W | 17506.8 protein_pool → YPR062W | cytoplasm | - | - | -
prot_YML086C | 59492.9 protein_pool → YML086C | cytoplasm | - | - | -
prot_YMR041C | 38220 protein_pool → YMR041C | cytoplasm | - | - | -
r_0320: D-arabinose 1-dehydrogenase (NAD) | NAD + D-arabinose + 0.000134607 YMR041C → H+ + NADH + D-arabinono-1,4-lactone | cytoplasm | - | ARA2 [YMR041C] | -
prot_YBR149W | 38883.1 protein_pool → YBR149W | cytoplasm | - | - | -
prot_YKL060C | 39620.2 protein_pool → YKL060C | cytoplasm | - | - | -
prot_YDL246C | 38096 protein_pool → YDL246C | cytoplasm | - | - | -
r_0323_1: D-sorbitol dehydrogenase (D-fructose producing) | NAD + D-glucitol + 1.77257e-06 YDL246C → H+ + NADH + D-fructose | cytoplasm | - | SOR2 [YDL246C] | -
r_4221_fwd: D-Iditol:NAD+ 2-oxidoreductase | NAD + L-iditol + 4.84282e-06 YDL246C → H+ + NADH + L-sorbose | cytoplasm | - | SOR2 [YDL246C] | -
r_4221_rvs: D-Iditol:NAD+ 2-oxidoreductase | H+ + NADH + L-sorbose + 1.16964e-06 YDL246C → NAD + L-iditol | cytoplasm | - | SOR2 [YDL246C] | -
prot_YJR159W | 38165.1 protein_pool → YJR159W | cytoplasm | - | - | -
r_0323_2: D-sorbitol dehydrogenase (D-fructose producing) | NAD + D-glucitol + 2.52504e-06 YJR159W → H+ + NADH + D-fructose | cytoplasm | - | SOR1 [YJR159W] | -
r_0691: L-sorbitol dehydrogenase (L-sorbose-producing) | NAD + L-glucitol + 1.15129e-06 YJR159W → H+ + NADH + L-sorbose | cytoplasm | - | SOR1 [YJR159W] | -
prot_YHR144C | 35645.7 protein_pool → YHR144C | cytoplasm | - | - | -
prot_YDR454C | 20637.1 protein_pool → YDR454C | cytoplasm | - | - | -
prot_YHR068W | 42891.8 protein_pool → YHR068W | cytoplasm | - | - | -
prot_YCR036W | 36923.6 protein_pool → YCR036W | cytoplasm | - | - | -
r_0332: deoxyribokinase | ATP + 2-deoxy-D-ribose + 3.24587e-05 YCR036W → H+ + ADP + 2-deoxy-D-ribose 5-phosphate | cytoplasm | - | RBK1 [YCR036W] | -
prot_YDR196C | 27339.5 protein_pool → YDR196C | cytoplasm | - | - | -
prot_YNR057C | 26256.5 protein_pool → YNR057C | cytoplasm | - | - | -
prot_YPL087W | 37230.4 protein_pool → YPL087W | cytoplasm | - | - | -
prot_YOR236W | 24260.8 protein_pool → YOR236W | cytoplasm | - | - | -
prot_YMR113W | 47850.6 protein_pool → YMR113W | cytoplasm | - | - | -
prot_YDL100C | 39353.3 protein_pool → YDL100C | cytoplasm | - | - | -
r_0348: dihydroneopterin monophosphate dephosphorylase | H2O + 7,8-dihydroneopterin 3'-phosphate + 1.88325e-05 YDL100C → phosphate + 7,8-dihydroneopterin | cytoplasm | - | GET3 [YDL100C] | -
prot_YLR420W | 40312.8 protein_pool → YLR420W | cytoplasm | - | - | -
prot_YJR016C | 62860.5 protein_pool → YJR016C | cytoplasm | - | - | -
prot_YFL053W | 62134 protein_pool → YFL053W | cytoplasm | - | - | -
prot_YML070W | 62205.9 protein_pool → YML070W | cytoplasm | - | - | -
prot_YJL167W | 40482.9 protein_pool → YJL167W | cytoplasm | - | - | -
prot_YKL152C | 27608.3 protein_pool → YKL152C | cytoplasm | - | - | -
prot_YLR172C | 33847 protein_pool → YLR172C | cytoplasm | - | - | -
prot_YMR013C | 58905.6 protein_pool → YMR013C | cytoplasm | - | - | -
prot_YPR183W | 30361.9 protein_pool → YPR183W | cytoplasm | - | - | -
prot_YAL023C | 86868.9 protein_pool → YAL023C | cytoplasm | - | - | -
prot_YDL095W | 92674.4 protein_pool → YDL095W | cytoplasm | - | - | -
prot_YDL093W | 84774.8 protein_pool → YDL093W | cytoplasm | - | - | -
prot_YJR143C | 87965.2 protein_pool → YJR143C | cytoplasm | - | - | -
prot_YOR321W | 86321.8 protein_pool → YOR321W | cytoplasm | - | - | -
prot_YJR057W | 24687.1 protein_pool → YJR057W | cytoplasm | - | - | -
prot_YJR069C | 22092.7 protein_pool → YJR069C | cytoplasm | - | - | -
r_4269_rvs: Inosine triphosphate pyrophosphatase (ITPase) (Inosine triphosphatase) (EC 3.6.1.9) (Hydroxylaminopurine sensitivity protein 1) (Non-canonical purine NTP pyrophosphatase) (Non-standard purine NTP pyrophosphatase) (Nucleoside-triphosphate diphosphatase) (Nucleoside-triphosphate pyrophosphatase) (NTPase) | H+ + diphosphate + 2'-deoxyribonucleoside 5'-phosphate + 1.08552e-06 YJR069C → H2O + 2'-deoxyribonucleoside 5'-triphosphate | cytoplasm | - | HAM1 [YJR069C] | -
r_4269_fwd: Inosine triphosphate pyrophosphatase (ITPase) (Inosine triphosphatase) (EC 3.6.1.9) (Hydroxylaminopurine sensitivity protein 1) (Non-canonical purine NTP pyrophosphatase) (Non-standard purine NTP pyrophosphatase) (Nucleoside-triphosphate diphosphatase) (Nucleoside-triphosphate pyrophosphatase) (NTPase) | H2O + 2'-deoxyribonucleoside 5'-triphosphate → H+ + diphosphate + 2'-deoxyribonucleoside 5'-phosphate | cytoplasm | - | HAM1 [YJR069C] | -
prot_YBR252W | 15307.2 protein_pool → YBR252W | cytoplasm | - | - | -
prot_YJR153W | 37286.4 protein_pool → YJR153W | cytoplasm | - | - | -
prot_YPL281C | 47327.1 protein_pool → YPL281C | cytoplasm | - | - | -
prot_YGR254W | 46815.6 protein_pool → YGR254W | cytoplasm | - | - | -
prot_YHR174W | 46913.7 protein_pool → YHR174W | cytoplasm | - | - | -
prot_YMR323W | 47312.2 protein_pool → YMR323W | cytoplasm | - | - | -
prot_YOR393W | 47327.1 protein_pool → YOR393W | cytoplasm | - | - | -
prot_YDR147W | 61656.3 protein_pool → YDR147W | cytoplasm | - | - | -
r_0368_1: ethanolamine kinase | ATP + ethanolamine + 1.47378e-05 YDR147W → H+ + ADP + O-phosphoethanolamine | cytoplasm | - | EKI1 [YDR147W] | -
prot_YOR126C | 27345.9 protein_pool → YOR126C | cytoplasm | - | - | -
prot_YDR261C | 63507.2 protein_pool → YDR261C | cytoplasm | - | - | -
prot_YGR282C | 34118.1 protein_pool → YGR282C | cytoplasm | - | - | -
prot_YLR300W | 51310.4 protein_pool → YLR300W | cytoplasm | - | - | -
prot_YNR067C | 121063 protein_pool → YNR067C | cytoplasm | - | - | -
prot_YOR190W | 51808.8 protein_pool → YOR190W | cytoplasm | - | - | -
prot_YPL069C | 38651.1 protein_pool → YPL069C | cytoplasm | - | - | -
prot_YER015W | 83437 protein_pool → YER015W | cytoplasm | - | - | -
prot_YOR176W | 44595.6 protein_pool → YOR176W | cytoplasm | - | - | -
prot_YKR066C | 40352.5 protein_pool → YKR066C | cytoplasm | - | - | -
prot_Q0045 | 58797.6 protein_pool → Q0045 | cytoplasm | - | - | -
prot_Q0250 | 28566.9 protein_pool → Q0250 | cytoplasm | - | - | -
prot_Q0275 | 30359.4 protein_pool → Q0275 | cytoplasm | - | - | -
prot_YDL067C | 6963.13 protein_pool → YDL067C | cytoplasm | - | - | -
prot_YGL187C | 17142.4 protein_pool → YGL187C | cytoplasm | - | - | -
prot_YGL191W | 15021 protein_pool → YGL191W | cytoplasm | - | - | -
prot_YHR051W | 17341.4 protein_pool → YHR051W | cytoplasm | - | - | -
prot_YIL111W | 17196.5 protein_pool → YIL111W | cytoplasm | - | - | -
prot_YLR038C | 9787.78 protein_pool → YLR038C | cytoplasm | - | - | -
prot_YLR395C | 8906.56 protein_pool → YLR395C | cytoplasm | - | - | -
prot_YMR256C | 6932.3 protein_pool → YMR256C | cytoplasm | - | - | -
prot_YNL052W | 17140.3 protein_pool → YNL052W | cytoplasm | - | - | -
prot_YDR231C | 23757.8 protein_pool → YDR231C | cytoplasm | - | - | -
prot_YGR062C | 35649.9 protein_pool → YGR062C | cytoplasm | - | - | -
prot_YHR116W | 17317.6 protein_pool → YHR116W | cytoplasm | - | - | -
prot_YJL003W | 14076.9 protein_pool → YJL003W | cytoplasm | - | - | -
prot_YLL018C-A | 11105.4 protein_pool → YLL018C-A | cytoplasm | - | - | -
prot_YPL132W | 34043.8 protein_pool → YPL132W | cytoplasm | - | - | -
prot_Q0105 | 43655.5 protein_pool → Q0105 | cytoplasm | - | - | -
prot_YBL045C | 50227.2 protein_pool → YBL045C | cytoplasm | - | - | -
prot_YDR529C | 14564.7 protein_pool → YDR529C | cytoplasm | - | - | -
prot_YEL024W | 23364.8 protein_pool → YEL024W | cytoplasm | - | - | -
prot_YFR033C | 17256.8 protein_pool → YFR033C | cytoplasm | - | - | -
prot_YGR183C | 7476.22 protein_pool → YGR183C | cytoplasm | - | - | -
prot_YHR001W-A | 8592.85 protein_pool → YHR001W-A | cytoplasm | - | - | -
prot_YJL166W | 10974.4 protein_pool → YJL166W | cytoplasm | - | - | -
prot_YOR065W | 34054.2 protein_pool → YOR065W | cytoplasm | - | - | -
prot_YPR191W | 40477.6 protein_pool → YPR191W | cytoplasm | - | - | -
prot_YDL045C | 35545.8 protein_pool → YDL045C | cytoplasm | - | - | -
prot_YLR011W | 21280.4 protein_pool → YLR011W | cytoplasm | - | - | -
prot_YOR388C | 41713.8 protein_pool → YOR388C | cytoplasm | - | - | -
prot_YGR204W | 102204 protein_pool → YGR204W | cytoplasm | - | - | -
prot_YBR084W | 106216 protein_pool → YBR084W | cytoplasm | - | - | -
prot_YLR345W | 58385.1 protein_pool → YLR345W | cytoplasm | - | - | -
prot_YJL155C | 52594.3 protein_pool → YJL155C | cytoplasm | - | - | -
prot_YLR377C | 38262.2 protein_pool → YLR377C | cytoplasm | - | - | -
prot_YPL262W | 53151.2 protein_pool → YPL262W | cytoplasm | - | - | -
prot_YKL216W | 34800.4 protein_pool → YKL216W | cytoplasm | - | - | -
prot_YEL047C | 50843.5 protein_pool → YEL047C | cytoplasm | - | - | -
prot_YLR299W | 73179.8 protein_pool → YLR299W | cytoplasm | - | - | -
prot_YBR020W | 57943.7 protein_pool → YBR020W | cytoplasm | - | - | -
prot_YBR018C | 42384.7 protein_pool → YBR018C | cytoplasm | - | - | -
prot_YJL101C | 78252.8 protein_pool → YJL101C | cytoplasm | - | - | -
prot_YPR184W | 174970 protein_pool → YPR184W | cytoplasm | - | - | -
prot_YIL099W | 61462.3 protein_pool → YIL099W | cytoplasm | - | - | -
prot_YNL241C | 57520.9 protein_pool → YNL241C | cytoplasm | - | - | -
prot_YBR196C | 61298.3 protein_pool → YBR196C | cytoplasm | - | - | -
prot_YDR300C | 47161.6 protein_pool → YDR300C | cytoplasm | - | - | -
prot_YMR250W | 65989.3 protein_pool → YMR250W | cytoplasm | - | - | -
prot_YDL215C | 124331 protein_pool → YDL215C | cytoplasm | - | - | -
prot_YAL062W | 49626.5 protein_pool → YAL062W | cytoplasm | - | - | -
prot_YOR375C | 49569.3 protein_pool → YOR375C | cytoplasm | - | - | -
prot_YDL171C | 238099 protein_pool → YDL171C | cytoplasm | - | - | -
prot_YOR323C | 49739.9 protein_pool → YOR323C | cytoplasm | - | - | -
prot_YFL060C | 25131.6 protein_pool → YFL060C | cytoplasm | - | - | -
prot_YNL334C | 25207.7 protein_pool → YNL334C | cytoplasm | - | - | -
prot_YPR035W | 41765.6 protein_pool → YPR035W | cytoplasm | - | - | -
prot_YMR084W | 29271.8 protein_pool → YMR084W | cytoplasm | - | - | -
prot_YKL104C | 80045.9 protein_pool → YKL104C | cytoplasm | - | - | -
prot_YOR168W | 93131.6 protein_pool → YOR168W | cytoplasm | - | - | -
prot_YGL245W | 80841.9 protein_pool → YGL245W | cytoplasm | - | - | -
prot_YOL033W | 61602.7 protein_pool → YOL033W | cytoplasm | - | - | -
prot_YCL035C | 12380 protein_pool → YCL035C | cytoplasm | - | - | -
prot_YPL091W | 53440.2 protein_pool → YPL091W | cytoplasm | - | - | -
prot_YDR098C | 28261 protein_pool → YDR098C | cytoplasm | - | - | -
prot_YDR513W | 15861.2 protein_pool → YDR513W | cytoplasm | - | - | -
prot_YER174C | 27492.6 protein_pool → YER174C | cytoplasm | - | - | -
prot_YPL059W | 16931.3 protein_pool → YPL059W | cytoplasm | - | - | -
prot_YNL229C | 40270.3 protein_pool → YNL229C | cytoplasm | - | - | -
prot_YBR244W | 18405.8 protein_pool → YBR244W | cytoplasm | - | - | -
prot_YIR037W | 18641.2 protein_pool → YIR037W | cytoplasm | - | - | -
prot_YKL026C | 19484.2 protein_pool → YKL026C | cytoplasm | - | - | -
prot_YOL049W | 55814.5 protein_pool → YOL049W | cytoplasm | - | - | -
prot_YGR192C | 35746.3 protein_pool → YGR192C | cytoplasm | - | - | -
prot_YJL052W | 35749.6 protein_pool → YJL052W | cytoplasm | - | - | -
prot_YJR009C | 35846.4 protein_pool → YJR009C | cytoplasm | - | - | -
prot_YOR120W | 35078.8 protein_pool → YOR120W | cytoplasm | - | - | -
prot_YHL032C | 79823.6 protein_pool → YHL032C | cytoplasm | - | - | -
prot_YER062C | 27813.4 protein_pool → YER062C | cytoplasm | - | - | -
r_4435_2: glycerol-1-phosphate phosphohydrolase | H2O + glycerol 1-phosphate + 0.000300289 YER062C → phosphate + glycerol | cytoplasm | - | GPP2 [YER062C] | -
prot_YIL053W | 27946.5 protein_pool → YIL053W | cytoplasm | - | - | -
r_4435_1: glycerol-1-phosphate phosphohydrolase | H2O + glycerol 1-phosphate + 5.64782e-07 YIL053W → phosphate + glycerol | cytoplasm | - | GPP1 [YIL053W] | -
prot_YIL155C | 72388.2 protein_pool → YIL155C | cytoplasm | - | - | -
prot_YDL022W | 42868.3 protein_pool → YDL022W | cytoplasm | - | - | -
prot_YOL059W | 49421.2 protein_pool → YOL059W | cytoplasm | - | - | -